# Cardiolipin Biosynthesis CL(16:1(9Z)/18:1(9Z)/22:5(7Z,10Z,13Z,16Z,19Z)/18:1(9Z)) (SMP0093197, PW094218)

Organism: Rattus norvegicus
Category: Metabolic

## Description
Cardiolipin (CL) is an important component of the inner mitochondrial membrane where it constitutes about 20% of the total lipid composition. It is essential for the optimal function of numerous enzymes that are involved in mitochondrial energy metabolism (Wikipedia). Cardiolipin biosynthesis occurs mainly in the mitochondria, but there also exists an alternative synthesis route for CDP-diacylglycerol that takes place in the endoplasmic reticulum. This second route may supplement this pathway. All membrane-localized enzymes are coloured dark green in the image. First, dihydroxyacetone phosphate (or glycerone phosphate) from glycolysis is used by the cytosolic enzyme glycerol-3-phosphate dehydrogenase [NAD(+)] to synthesize sn-glycerol 3-phosphate. Second, the mitochondrial outer membrane enzyme glycerol-3-phosphate acyltransferase esterifies an acyl-group to the sn-1 position of sn-glycerol 3-phosphate to form 1-acyl-sn-glycerol 3-phosphate (lysophosphatidic acid or LPA). Third, the enzyme 1-acyl-sn-glycerol-3-phosphate acyltransferase converts LPA into phosphatidic acid (PA or 1,2-diacyl-sn-glycerol 3-phosphate) by esterifying an acyl-group to the sn-2 position of the glycerol backbone. PA is then transferred to the inner mitochondrial membrane to continue cardiolipin synthesis. Fourth, magnesium-dependent phosphatidate cytidylyltransferase catalyzes the conversion of PA into CDP-diacylglycerol. Fifth, CDP-diacylglycerol--glycerol-3-phosphate 3-phosphatidyltransferase synthesizes phosphatidylglycerophosphate (PGP). Sixth, phosphatidylglycerophosphatase and protein-tyrosine phosphatase dephosphorylates PGP to form phosphatidylglycerol (PG). Last, cardiolipin synthase catalyzes the synthesis of cardiolipin by transferring a phosphatidyl group from a second CDP-diacylglycerol to PG. It requires a divalent metal cation cofactor.

## Reactions
1. NADH + Dihydroxyacetone phosphate + Hydrogen Ion => NAD + Glycerol 3-phosphate; catalysed by Glycerol-3-phosphate dehydrogenase [NAD(+)], cytoplasmic (Gpd1l)
2. Palmitoleyl-CoA + Glycerol 3-phosphate => Coenzyme A + LPA(16:1(9Z)/0:0); catalysed by Glycerol-3-phosphate acyltransferase 2, mitochondrial (Gpat2)
3. LPA(16:1(9Z)/0:0) + Oleoyl-CoA => Coenzyme A + PA(16:1(9Z)/18:1(9Z)); catalysed by 1-acylglycerol-3-phosphate O-acyltransferase 1
4. Transport: PA(16:1(9Z)/18:1(9Z)) [Mitochondrial Outer Membrane] => PA(16:1(9Z)/18:1(9Z)) [Mitochondrial Inner Membrane]
5. PA(16:1(9Z)/18:1(9Z)) + Cytidine triphosphate => Pyrophosphate + CDP-DG(16:1(9Z)/18:1(9Z)); catalysed by Phosphatidate cytidylyltransferase (Cds2); EC 2.7.7.41
6. Glycerol 3-phosphate + CDP-DG(16:1(9Z)/18:1(9Z)) => Cytidine monophosphate + PGP(16:1(9Z)/18:1(9Z)); catalysed by CDP-diacylglycerol--glycerol-3-phosphate 3-phosphatidyltransferase (Pgs1); EC 2.7.8.5
7. Water + PGP(16:1(9Z)/18:1(9Z)) => PG(16:1(9Z)/18:1(9Z)) + Phosphate; catalysed by Phosphatidylglycerophosphatase and protein-tyrosine phosphatase 1 (Ptpmt1)
8. CDP-DG(22:5(7Z,10Z,13Z,16Z,19Z)/18:1(9Z)) + PG(16:1(9Z)/18:1(9Z)) => CL(16:1(9Z)/18:1(9Z)/22:5(7Z,10Z,13Z,16Z,19Z)/18:1(9Z)) + Cytidine monophosphate; catalysed by Cardiolipin synthase (CMP-forming) (Crls1)

## Linked pathways
Glycolysis via Dihydroxyacetone phosphate

## Proteins
Phosphatidate cytidylyltransferase (Cds2, G3V8W2); Phosphatidylglycerophosphatase and protein-tyrosine phosphatase 1 (Ptpmt1, G3V7B6); CDP-diacylglycerol--glycerol-3-phosphate 3-phosphatidyltransferase (Pgs1, D4A5W8); Cardiolipin synthase (CMP-forming) (Crls1, Q5U2V5); Glycerol-3-phosphate dehydrogenase [NAD(+)] (Gpd1l, D3ZAP9); Glycerol-3-phosphate acyltransferase 2, mitochondrial (Gpat2, D3ZI76); 1-acylglycerol-3-phosphate O-acyltransferase 1

## Metabolites
CDP-DG(16:1(9Z)/18:1(9Z)); CDP-DG(22:5(7Z,10Z,13Z,16Z,19Z)/18:1(9Z)); CL(16:1(9Z)/18:1(9Z)/22:5(7Z,10Z,13Z,16Z,19Z)/18:1(9Z)); Coenzyme A; Cytidine monophosphate; Cytidine triphosphate; Dihydroxyacetone phosphate; Glycerol 3-phosphate; Hydrogen Ion; LPA(16:1(9Z)/0:0); NAD; NADH; Oleoyl-CoA; PA(16:1(9Z)/18:1(9Z)); PG(16:1(9Z)/18:1(9Z)); PGP(16:1(9Z)/18:1(9Z)); Palmitoleyl-CoA; Phosphate; Pyrophosphate; Water